Flavonoid biosynthesis in an organism or community that the file does not name
Subsystem of S24_minglc_871_04-11-2021 (andreas-wagner-uzh/community-assembly-2022), a genome-scale metabolic model of an organism or community that the file does not name. It holds 5 reactions.
The model file names no subsystems; reactions are grouped by the subsystem or pathway that their identifiers have in BiGG, VMH, KEGG or MetaCyc, so a group may be only a fragment of its pathway.

1. leucocyanidin,2-oxoglutarate:oxygen oxidoreductase (R05723)
   O2 + 2-Oxoglutarate + Resivit → H2O + CO2 + Succinate + Taxifolin  (cytosol)

2. 5-deoxyleucopelargonidin:NADP+ 4-oxidoreductase (R07998)
   NADPH + H+ + Garbanzol → NADP + 5-Deoxyleucopelargonidin  (cytosol)

3. flavanone lyase (decyclizing) (R02446)
   Isosalipurpol → Naringenin  (cytosol)

4. malonyl-CoA:feruloyl-CoA malonyltransferase (cyclizing) (R07989)
   3 Malonyl-CoA + Feruloyl-CoA → 4 CoA + 3 CO2 + Homoeriodictyol chalcone  (cytosol)

5. rxn07782 (R07992)
   Homoeriodictyol chalcone → Homoeriodictyol  (cytosol)